Phospholipid Biosynthesis CL(14:1(11Z)/18:1(11Z)/20:1(11Z)/20:1(13Z)) (PW759545)

Organism: Escherichia coli
Category: Metabolic

Summary:
Phospholipids are membrane components in E. coli. The major phospholipids of E. coli are phosphatidylethanolamine, phosphatidylglycerol and cardiolipin. All phospholipids contain sn-glycerol-3-phosphate esterified with fatty acids at the sn-1 and sn-2 positions. The reaction starts from a glycerone phosphate (dihydroxyacetone phosphate) produced in glycolysis. The glycerone phosphate is transformed to a sn-glycerol 3-phosphate (glycerol 3 phosphate) by NADPH driven glycerol-3-phosphate dehydrogenase. Sn-glycerol 3-phosphate is transformed to a 1-acyl-sn-glycerol 3-phosphate(1-oleyl-2-lyso-phosphatidate , 1-palmitoylglycerol 3-phosphate , 1-stearoyl-sn-glycerol 3-phosphate). This can be achieve by a sn-glycerol-3-phosphate 1-0-acyltransferase that interacts either with a long-chain acyl-CoA or with an acyl-[acp]. The 1-acyl-sn-glycerol 3-phosphate is transformed into a 1,2-diacyl-sn-glycerol 3-phosphate through a 1-acylglycerol-3-phosphate O-acyltransferase. This compound is then converted into a CPD-diacylglycerol through a CTP (phosphatidate cytididyltransferase. CPD-diacylglycerol can be transformed either to a L-1-phosphatidylserine or a L-1-phosphatidylglycerol-phosphate through a phosphatidylserine synthase or a phosphatidylglycerophosphate synthase respectively. The L-1-phosphatidylserine transforms into L-1-phosphatidylethanolamine through a phosphatidylserine decarboxylase, o the other hand L-1-phosphatidylglycerol-phosphate gets transformed into a L-1-phosphatidyl-glycerol through a phosphatidylglycerophosphatase. These 2 products combines produce a cardiolipin and a ethanolamine. The L-1 phosphatidyl-glycerol can also interact with cardiolipin synthase resulting in a glycerol and a cardiolipin.

References:
PMID 26443744